Cardiolipin Biosynthesis CL(i-16:0/a-17:0/23:0/i-24:0) (PW578714)

Organism: Bos taurus
Category: Metabolic
Propagated by homology from PW375043

Summary
Cardiolipin (CL) is an important component of the inner mitochondrial membrane where it constitutes about 20% of the total lipid composition. It is essential for the optimal function of numerous enzymes that are involved in mitochondrial energy metabolism (Wikipedia). Cardiolipin biosynthesis occurs mainly in the mitochondria, but there also exists an alternative synthesis route for CDP-diacylglycerol that takes place in the endoplasmic reticulum. This second route may supplement this pathway. All membrane-localized enzymes are coloured dark green in the image. First, dihydroxyacetone phosphate (or glycerone phosphate) from glycolysis is used by the cytosolic enzyme glycerol-3-phosphate dehydrogenase [NAD(+)] to synthesize sn-glycerol 3-phosphate. Second, the mitochondrial outer membrane enzyme glycerol-3-phosphate acyltransferase esterifies an acyl-group to the sn-1 position of sn-glycerol 3-phosphate to form 1-acyl-sn-glycerol 3-phosphate (lysophosphatidic acid or LPA). Third, the enzyme 1-acyl-sn-glycerol-3-phosphate acyltransferase converts LPA into phosphatidic acid (PA or 1,2-diacyl-sn-glycerol 3-phosphate) by esterifying an acyl-group to the sn-2 position of the glycerol backbone. PA is then transferred to the inner mitochondrial membrane to continue cardiolipin synthesis. Fourth, magnesium-dependent phosphatidate cytidylyltransferase catalyzes the conversion of PA into CDP-diacylglycerol. Fifth, CDP-diacylglycerol--glycerol-3-phosphate 3-phosphatidyltransferase synthesizes phosphatidylglycerophosphate (PGP). Sixth, phosphatidylglycerophosphatase and protein-tyrosine phosphatase dephosphorylates PGP to form phosphatidylglycerol (PG). Last, cardiolipin synthase catalyzes the synthesis of cardiolipin by transferring a phosphatidyl group from a second CDP-diacylglycerol to PG. It requires a divalent metal cation cofactor.

Reactions among these elements
1. Dihydroxyacetone phosphate + NADH => Glycerol 3-phosphate + NAD; catalyst: Glycerol-3-phosphate dehydrogenase [NAD(+)], cytoplasmic (GPD1)

Proteins
Glycerol-3-phosphate dehydrogenase [NAD(+)], cytoplasmic (GPD1, Q5EA88); Glycerol-3-phosphate dehydrogenase [NAD(+)], cytoplasmic (GPD1, Q2HJE6); Phosphatidate cytidylyltransferase 2 (CDS2, A0JNC1); CDP-diacylglycerol--glycerol-3-phosphate 3-phosphatidyltransferase, mitochondrial (PGS1, Q2KJ28); Glycerol-3-phosphate acyltransferase; 1-Acyl-sn-glycerol-3-phosphate acyltransferase epsilon; Phosphatidylglycerophosphatase and protein-tyrosine phosphatase 1; Cardiolipin synthase

Genes in the diagram
GPAM, AGPAT4, PTPMT1, CRLS1

Metabolites
Anteisoheptadecanoyl-CoA; CDP-DG(i-16:0/a-17:0); Coenzyme A; Cytidine monophosphate; Cytidine triphosphate; Dihydroxyacetone phosphate; Glycerol 3-phosphate; Hydrogen Ion; Isohexadecanoyl-CoA; NAD; NADH; PG(16:0/16:0); Phosphate; Pyrophosphate; Water